# Cardiolipin Biosynthesis CL(14:0/14:0/15:1(11Z)/29:0) (SMP0007286, PW008144)

Organism: Saccharomyces cerevisiae
Category: Metabolite Pathway / Metabolic

## Reactions and transport
1. Hydrogen Ion + Glycerone phosphate + NADPH => NADP + Glycerol 3-phosphate
2. (2E)-Hexadecenoyl-CoA + Glycerol 3-phosphate => Coenzyme A + 1-palmitoylglycerol 3-phosphate; catalyst: Glycerol-3-phosphate O-acyltransferase (GPT2, SCT1)
3. Palmityl-CoA + 1-palmitoylglycerol 3-phosphate => Coenzyme A + PA(14:0/14:0); catalyst: oleoyl-CoA: lysophosphatidate acyltransferase (LOA1, ALE1, TGL4, SLC1, TGL5)
4. Transport: PA(14:0/14:0) [Mitochondrial Outer Membrane] => PA(14:0/14:0) [Inner Membrane]; transporter: Ups1/Mdm35p heterodimer (UPS1, MDM35)
5. Transport: PA(14:0/14:0) [Endoplasmic Reticulum] => PA(14:0/14:0) [Mitochondrial Outer Membrane]; transporter: ERMES COMPLEX (MMM1, MDM12, MDM10, MDM34)
6. PA(14:0/14:0) + Cytidine triphosphate + Hydrogen Ion => CDP-DG(14:0/14:0) + Pyrophosphate; catalyst: Phosphatidate cytidylyltransferase (CDS1, TAM41); EC 2.7.7.41
7. CDP-DG(14:0/14:0) + Glycerol 3-phosphate => Cytidine monophosphate + Hydrogen Ion + PGP(14:0/14:0); catalyst: CDP-diacylglycerol--glycerol-3-phosphate 3-phosphatidyltransferase (PGS1); EC 2.7.8.5
8. Water + PGP(14:0/14:0) => PG(14:0/14:0) + Phosphate; catalyst: Phosphatidylglycerophosphatase GEP4, mitochondrial (GEP4); EC 3.1.3.27
9. PG(14:0/14:0) + CDP-DG(15:1(11Z)/29:0) => Cytidine monophosphate + CL(14:0/14:0/15:1(11Z)/29:0) + Hydrogen Ion; catalyst: Cardiolipin synthase (CMP-forming) (CRD1); EC 2.7.8.41
10. CL(14:0/14:0/15:1(11Z)/29:0) => CL(14:0/14:0/15:1(11Z)/29:0) (the change is not specified)
11. CL(14:0/14:0/15:1(11Z)/29:0) => 1-MLCL(0:0/16:0/16:0/16:0); catalyst: lipase Cldp1 (CENPK1137D_3078)
12. 1-MLCL(0:0/16:0/16:0/16:0) => 2-MLCL(16:0/16:0/16:0/0:0)
13. 2-MLCL(16:0/16:0/16:0/0:0) => 2-MLCL(16:0/16:0/16:0/0:0) (the change is not specified)
14. 2-MLCL(16:0/16:0/16:0/0:0) => CL(14:0/14:0/15:1(11Z)/29:0); catalyst: transacylase Taz1p (CENPK1137D_1833)

## Proteins
Glycerol-3-phosphate O-acyltransferase 2 (GPT2, P36148); Glycerol-3-phosphate O-acyltransferase 1 (SCT1, P32784); acyl-CoA:lyso-phospholipid acyltransferase (ALE1, Q08548); Probable 1-acyl-sn-glycerol-3-phosphate acyltransferase (SLC1, P33333); Lipase 4 (TGL4, P36165); Lysophosphatidic acid:oleoyl-CoA acyltransferase 1 (LOA1, Q06508); Lipase 5 (TGL5, Q12043); CDP-diacylglycerol--glycerol-3-phosphate 3-phosphatidyltransferase (PGS1, P25578); Phosphatidate cytidylyltransferase, mitochondrial (TAM41, P53230); Phosphatidylglycerophosphatase GEP4, mitochondrial (GEP4, P38812); Protein UPS1, mitochondrial (UPS1, Q05776); Mitochondrial distribution and morphology protein 34 (MDM34, P53083); Phosphatidate cytidylyltransferase (CDS1, P38221); Mitochondrial distribution and morphology protein 35 (MDM35, O60200); Maintenance of mitochondrial morphology protein 1 (MMM1, P41800); Mitochondrial distribution and morphology protein 10 (MDM10, P18409); Mitochondrial distribution and morphology protein 12 (MDM12, Q92328); Cardiolipin synthase (CMP-forming) (CRD1, Q07560); lipase Cldp1 (CENPK1137D_3078, N1P9W4); transacylase Taz1p (CENPK1137D_1833, N1NWI7)

## Metabolites
(2E)-Hexadecenoyl-CoA; 1-MLCL(0:0/16:0/16:0/16:0); 1-palmitoylglycerol 3-phosphate; 2-MLCL(16:0/16:0/16:0/0:0); CDP-DG(14:0/14:0); CDP-DG(15:1(11Z)/29:0); CL(14:0/14:0/15:1(11Z)/29:0); Coenzyme A; Cytidine monophosphate; Cytidine triphosphate; Glycerol 3-phosphate; Glycerone phosphate; Hydrogen Ion; NADP; NADPH; PA(14:0/14:0); PG(14:0/14:0); PGP(14:0/14:0); Palmityl-CoA; Phosphate; Pyrophosphate; Water

## Summary
The biosynthesis of cardiolipin (CL) begins in the endoplasmic reticulum. Glycerone phosphate interacts with an NADPH resulting in the release of NADP and glycerol 3-phosphate. Glycerol 3-phosphate reacts with glycerol-3-phosphate O-acyltransferase resulting in the release of 1-acyl-sn-glycerol 3-phosphate (lysophosphatidic acid or LysoPA). The resulting compound reacts with an acyl-CoA via lysophosphatidate acyltransferase, resulting in the release of a phosphatidic acid (PA or 1,2-diacyl-sn-glycerol 3-phosphate). Phosphatidic acid is transported to the mitochondrial outer membrane. Once in, it gets transported into the mitochondrial inner membrane. The phosphatidic acid reacts with cytidine triphosphate through a phosphatidate cytidyltransferase resulting in the release of a CDP-diacylglycerol (CDP-DG). The resulting compound reacts with a glycerol 3-phosphate through a CDP-diacylglycerol-glycerol-3-phosphate 3-phosphatidyltransferase resulting in the release of cytidine monophosphate and phosphatidylglycerophosphate (PGP). PGP reacts with phosphatidylglycerophosphatase GEP4 resulting in the release of phosphatidylglycerol (PG). PG reacts with a CDP-DG through a cardiolipin synthase resulting in the release of CL and cytidine monophosphate. Cardiolipin remodelling begins with the removal of an acyl chain to form 1-monolysocardiolipin (1-MLCL) via the lipase Cld1p. This is followed by the enzyme Taz1p transferring an acyl chain from a phospholipid (e.g. phosphatidylcholine) to reform cardiolipin.

## References
PMID 8196651, PMID 7961476, PMID 15210723, PMID 7476212, PMID 8789261, PMID 9169874, PMID 11544256, PMID 8196765, PMID 24374639, PMID 7608137, PMID 1332308, PMID 8972579, PMID 8203164